Transport, Inner Membrane in an organism or community that the file does not name (part 1 of 2)
Subsystem of SRR9222236.asm1 (Gibbons-Lab/2021_microbiome_course_data), a genome-scale metabolic model of an organism or community that the file does not name. It holds 181 reactions and 119 genes.
The model file names no subsystems; reactions are grouped by the subsystem or pathway that their identifiers have in BiGG, VMH, KEGG or MetaCyc, so a group may be only a fragment of its pathway.

- 1,2-Diacyl-sn-glycerol (didodecanoyl, n-C12:0) [periplasm] -> 1,2-Diacyl-sn-glycerol (didodecanoyl, n-C12:0) [cytosol]. 1,2 diacylglycerol transport via flipping (periplasm to cytoplasm, n-C12:0), no gene assigned.
- 1,2-Diacyl-sn-glycerol (ditetradecanoyl, n-C14:0) [periplasm] -> 1,2-Diacyl-sn-glycerol (ditetradecanoyl, n-C14:0) [cytosol]. 1,2 diacylglycerol transport via flipping (periplasm to cytoplasm, n-C14:0), no gene assigned.
- 1,2-Diacyl-sn-glycerol (ditetradec-7-enoyl, n-C14:1) [periplasm] -> 1,2-Diacyl-sn-glycerol (ditetradec-7-enoyl, n-C14:1) [cytosol]. 1,2 diacylglycerol transport via flipping (periplasm to cytoplasm, n-C14:1), no gene assigned.
- 1,2-Diacyl-sn-glycerol (dihexadecanoyl, n-C16:0) [periplasm] -> 1,2-Diacyl-sn-glycerol (dihexadecanoyl, n-C16:0) [cytosol]. 1,2 diacylglycerol transport via flipping (periplasm to cytoplasm, n-C16:0), no gene assigned.
- 1,2-Diacyl-sn-glycerol (dihexadec-9-enoyl, n-C16:1) [periplasm] -> 1,2-Diacyl-sn-glycerol (dihexadec-9-enoyl, n-C16:1) [cytosol]. 1,2 diacylglycerol transport via flipping (periplasm to cytoplasm, n-C16:1), no gene assigned.
- 1,2-Diacyl-sn-glycerol (dioctadecanoyl, n-C18:0) [periplasm] -> 1,2-Diacyl-sn-glycerol (dioctadecanoyl, n-C18:0) [cytosol]. 1,2 diacylglycerol transport via flipping (periplasm to cytoplasm, n-C18:0), no gene assigned.
- 1,2-Diacyl-sn-glycerol (dioctadec-11-enoyl, n-C18:1) [periplasm] -> 1,2-Diacyl-sn-glycerol (dioctadec-11-enoyl, n-C18:1) [cytosol]. 1,2 diacylglycerol transport via flipping (periplasm to cytoplasm, n-C18:1), no gene assigned.
- 2,5-diketo-D-gluconate [periplasm] + H+ [periplasm] -> 2,5-diketo-D-gluconate [cytosol] + H+ [cytosol]. 2 5 diketo D gluconate transport via proton symport  reversible  periplasm, no gene assigned.
- 2-tetradec-7-enoyl-sn-glycerol 3-phosphate [periplasm] -> 2-tetradec-7-enoyl-sn-glycerol 3-phosphate [cytosol]. 2-Acyl-sn-glycero-3-phosphatidate (n-C14:1) transporter via facilitated diffusion (periplasm), no gene assigned.
- 2-hexadec-9-enoyl-sn-glycerol 3-phosphate [periplasm] -> 2-hexadec-9-enoyl-sn-glycerol 3-phosphate [cytosol]. 2-Acyl-sn-glycero-3-phosphatidate (n-C16:1) transporter via facilitated diffusion (periplasm), no gene assigned.
- 2-Acyl-sn-glycero-3-phosphoethanolamine (n-C14:1) [periplasm] -> 2-Acyl-sn-glycero-3-phosphoethanolamine (n-C14:1) [cytosol]. 2-Acyl-sn-glycero-3-phosphoethanolamine (n-C14:1) transporter via facilitated diffusion (periplasm), no gene assigned.
- 2-Acyl-sn-glycero-3-phosphoethanolamine (n-C16:1) [periplasm] -> 2-Acyl-sn-glycero-3-phosphoethanolamine (n-C16:1) [cytosol]. 2-Acyl-sn-glycero-3-phosphoethanolamine (n-C16:1) transporter via facilitated diffusion (periplasm), no gene assigned.
- 4-aminobenzoyl-glutamate [periplasm] + H+ [periplasm] -> 4-aminobenzoyl-glutamate [cytosol] + H+ [cytosol]. P-aminobenzoyl glutamate:H+ symporter, encoded by k79_71_14.
- N-Acetyl-D-glucosamine [periplasm] + Phosphoenolpyruvate [cytosol] -> N-Acetyl-D-glucosamine 6-phosphate [cytosol] + Pyruvate [cytosol]. N-Acetyl-D-glucosamine transport via PEP:Pyr PTS  (periplasm), encoded by k79_17_34 or (k79_17_34 and k79_39_23) or (k79_39_20 and k79_39_21) or (k79_39_20 and k79_39_21 and k79_39_23).
- Acetate [periplasm] + 2 H+ [periplasm] -> Acetate [cytosol] + 2 H+ [cytosol]. Acetate transport in via proton symport, encoded by k79_99_57.
- Adenine [periplasm] + H+ [periplasm] -> Adenine [cytosol] + H+ [cytosol]. Adenine transport via proton symport (reversible) (periplasm), encoded by k79_42_8 or k79_49_7.
- Adenosine [periplasm] + H+ [periplasm] -> Adenosine [cytosol] + H+ [cytosol]. Adenosine transport in via proton symport (periplasm), encoded by k79_17_71.
- 2-Aminoethylphosphonate [periplasm] + ATP [cytosol] + H2O [cytosol] -> 2-Aminoethylphosphonate [cytosol] + ADP [cytosol] + H+ [cytosol] + Phosphate [cytosol]. AEP transport via ABC system periplasm, encoded by k79_17_76 or (k79_7_52 and k79_7_54).
- (2R,4S)-2-methyl-2,3,3,4-tetrahydroxytetrahydrofuran [cytosol] -> (2R,4S)-2-methyl-2,3,3,4-tetrahydroxytetrahydrofuran [periplasm]. Quorum signal AI-2 exporter, encoded by k79_126_28.
- D-Alanyl-D-alanine [periplasm] + ATP [cytosol] + H2O [cytosol] -> ADP [cytosol] + D-Alanyl-D-alanine [cytosol] + H+ [cytosol] + Phosphate [cytosol]. D-alanyl-D-alanine (DalaDala) transport via ABC system (periplasm), encoded by (k79_18_20 and k79_7_21) or (k79_18_18 and k79_18_20 and k79_7_21) or (k79_18_18 and k79_18_19 and k79_18_20 and k79_18_21) or (k79_129_59 and k79_18_18 and k79_18_19 and k79_18_20 and k79_18_21) or (k79_18_18 and k79_18_19 and k79_18_20 and k79_18_21 and k79_18_22) or (k79_18_18 and k79_18_19 and k79_18_20 and k79_18_21 and k79_7_21).
- L-Alanine [periplasm] + ATP [cytosol] + H2O [cytosol] -> ADP [cytosol] + L-Alanine [cytosol] + H+ [cytosol] + Phosphate [cytosol]. L-alanine transport via ABC system (periplasm), encoded by k79_100_56 or k79_23_70 or k79_24_48.
- L-Alanine [periplasm] + Sodium [periplasm] -> L-Alanine [cytosol] + Sodium [cytosol]. L-alanine transport in via sodium symport (periplasm), encoded by k79_83_37.
- D-Allose [periplasm] + ATP [cytosol] + H2O [cytosol] -> ADP [cytosol] + D-Allose [cytosol] + H+ [cytosol] + Phosphate [cytosol]. D-allose transport via ABC system (periplasm), encoded by k79_108_28.
- Arbutin [periplasm] + Phosphoenolpyruvate [cytosol] -> Arbutin 6-phosphate [cytosol] + Pyruvate [cytosol]. Arbutin transport via PEP:Pyr PTS (periplasm), encoded by (k79_23_50 and k79_39_23) or (k79_39_23 and k79_68_104).
- L-Arginine [periplasm] + ATP [cytosol] + H2O [cytosol] -> ADP [cytosol] + L-Arginine [cytosol] + H+ [cytosol] + Phosphate [cytosol]. L-arginine transport via ABC system (periplasm) (EC 3.6.3.21), encoded by k79_122_10 or k79_125_47 or k79_72_29 or (k79_122_10 and k79_125_48) or (k79_122_10 and k79_96_5) or (k79_122_11 and k79_96_6) or (k79_125_47 and k79_23_44) or (k79_125_47 and k79_77_9) or (k79_77_9 and k79_96_6).
- L-Aspartate [periplasm] + ATP [cytosol] + H2O [cytosol] -> ADP [cytosol] + L-Aspartate [cytosol] + H+ [cytosol] + Phosphate [cytosol]. L-aspartate transport via ABC system (periplasm) (EC 3.6.3.21), encoded by (k79_100_44 and k79_125_49) or (k79_122_11 and k79_125_49) or (k79_122_11 and k79_96_6) or (k79_125_49 and k79_96_5) or (k79_96_5 and k79_96_6).
- L-Aspartate [periplasm] <-> L-Aspartate [cytosol]. L-aspartate uptake via facillitated diffusion, encoded by k79_100_54.
- L-Aspartate [periplasm] + Succinate [cytosol] <-> L-Aspartate [cytosol] + Succinate [periplasm]. Succinate:aspartate antiporter (periplasm), encoded by k79_133_28.
- Succinate [periplasm] <-> Succinate [cytosol]. Succinate transport via diffusion in (periplasm), encoded by k79_100_54.
- Fumarate [periplasm] + Succinate [cytosol] <-> Fumarate [cytosol] + Succinate [periplasm]. Succinate:fumarate antiporter (periplasm), encoded by k79_133_28.
- Fumarate [periplasm] <-> Fumarate [cytosol]. Fumarate transport via diffusion in (periplasm), encoded by k79_100_54.
- 2 H+ [periplasm] + Succinate [periplasm] -> 2 H+ [cytosol] + Succinate [cytosol]. Succinate transport via proton symport (2 H) (periplasm), encoded by k79_99_57.
- L-Malate [periplasm] + Succinate [cytosol] <-> L-Malate [cytosol] + Succinate [periplasm]. Succinate:malate antiporter (periplasm), encoded by k79_133_28.
- L-Aspartate [periplasm] + 2 H+ [periplasm] -> L-Aspartate [cytosol] + 2 H+ [cytosol]. Aspartate transport via proton symport (2 H) (periplasm), encoded by k79_99_57.
- ATP [cytosol] + H2O [cytosol] + Bicarbonate [periplasm] -> ADP [cytosol] + H+ [cytosol] + Bicarbonate [cytosol] + Phosphate [cytosol]. Bicarbonate transport via ABC system (periplasm), encoded by k79_24_48 and k79_42_58.
- Benzoate [periplasm] + 2 H+ [periplasm] -> Benzoate [cytosol] + 2 H+ [cytosol]. Benzoate transport in via proton symport  2H, encoded by k79_99_57.
- ATP [cytosol] + Calcium [periplasm] + H2O [cytosol] -> ADP [cytosol] + Calcium [cytosol] + H+ [cytosol] + Phosphate [cytosol]. Calcium transport via ABC system (periplasm) (EC 3.6.3.8), encoded by k79_23_9.
- Cellobiose [extracellular space] + Phosphoenolpyruvate [cytosol] -> 6-Phospho-beta-D-glucosyl-(1,4)-D-glucose [cytosol] + Pyruvate [cytosol]. Cellobiose transport via PEPPyr PTS, encoded by k79_39_23 or (k79_114_2 and k79_39_23) or (k79_39_22 and k79_39_23) or (k79_39_23 and k79_68_104) or (k79_114_2 and k79_39_22 and k79_39_23).
- ATP [cytosol] + Cys Gly [periplasm] + H2O [cytosol] -> ADP [cytosol] + Cys Gly [cytosol] + H+ [cytosol] + Phosphate [cytosol]. L-Cysteinylglycine (Cys-Gly) transport via ABC system (periplasm), encoded by (k79_18_18 and k79_18_19 and k79_18_20 and k79_18_21) or (k79_129_59 and k79_18_18 and k79_18_19 and k79_18_20 and k79_18_21) or (k79_18_18 and k79_18_19 and k79_18_20 and k79_18_21 and k79_18_22) or (k79_18_18 and k79_18_19 and k79_18_20 and k79_18_21 and k79_7_21).
- ATP [cytosol] + Choline [periplasm] + H2O [cytosol] -> ADP [cytosol] + Choline [cytosol] + H+ [cytosol] + Phosphate [cytosol]. Choline transport via ABC system (periplasm), encoded by k79_126_41 or k79_17_76 or k79_23_44 or k79_7_5 or k79_7_54.
- N,N'-diacetylchitobiose [periplasm] + Phosphoenolpyruvate [cytosol] -> Diacetylchitobiose-6-phosphate [cytosol] + Pyruvate [cytosol]. Chitobiose transport via PEP:Pyr PTS (periplasm), encoded by k79_39_23.
- Chloramphenicol [periplasm] -> Chloramphenicol [cytosol]. Chloramphenicol transport via diffusion  periplasm to cytosol, no gene assigned.
- CO2 [periplasm] <-> CO2 [cytosol]. CO2 transporter via diffusion (periplasm), spontaneous (no gene).
- Creatine cytosol [periplasm] + H+ [periplasm] -> Creatine cytosol [cytosol] + H+ [cytosol]. Creatine transport via proton symport  reversible  periplasm, no gene assigned.
- ATP [cytosol] + L-Carnitine [periplasm] + H2O [cytosol] -> ADP [cytosol] + L-Carnitine [cytosol] + H+ [cytosol] + Phosphate [cytosol]. L-carnitine transport via ABC system (periplasm), encoded by k79_100_43 or k79_126_41 or k79_23_70 or k79_7_54.
- ATP [cytosol] + Copper [periplasm] + H2O [cytosol] -> ADP [cytosol] + Copper [cytosol] + H+ [cytosol] + Phosphate [cytosol]. Copper transport via ABC system (periplasm) (EC 3.6.3.4), encoded by k79_106_3 or (k79_23_46 and k79_23_47 and k79_23_48).
- Carbon monoxide [periplasm] <-> Carbon monoxide [cytosol]. Co transport via diffusion (periplasm to cytosol), spontaneous (no gene).
- Deoxyadenosine [periplasm] + H+ [periplasm] -> Deoxyadenosine [cytosol] + H+ [cytosol]. Deoxyadenosine transport in via proton symport (periplasm), encoded by k79_17_71.
- D-Alanine [periplasm] + H+ [periplasm] -> D-Alanine [cytosol] + H+ [cytosol]. D-alanine transport in via proton symport (periplasm), no gene assigned.
- Deoxycytidine [periplasm] + H+ [periplasm] -> Deoxycytidine [cytosol] + H+ [cytosol]. Deoxycytidine transport in via proton symport (periplasm), encoded by k79_17_71.
- 2-Dehydro-3-deoxy-D-gluconate [periplasm] + H+ [periplasm] -> 2-Dehydro-3-deoxy-D-gluconate [cytosol] + H+ [cytosol]. 2-dehydro-3-deoxy-D-gluconate transport via proton symport, reversible (periplasm), encoded by k79_125_54.
- Deoxyuridine [periplasm] + H+ [periplasm] -> Deoxyuridine [cytosol] + H+ [cytosol]. Deoxyuridine transport in via proton symport (periplasm), encoded by k79_17_71.
- 1-deoxy-D-xylulose [periplasm] + H+ [periplasm] -> 1-deoxy-D-xylulose [cytosol] + H+ [cytosol]. 1-deoxy-d-xyluose transport, no gene assigned.
- Ethanolamine [periplasm] + H+ [periplasm] -> Ethanolamine [cytosol] + H+ [cytosol]. Ethanolamine transport in via proton symport, encoded by k79_16_9.
- FAD [cytosol] -> FAD [periplasm]. FAD transporter, periplasm, encoded by k79_24_17.
- Iron (Fe3+) [periplasm] + GTP [cytosol] + H2O [cytosol] -> Iron (Fe3+) [cytosol] + GDP [cytosol] + H+ [cytosol] + Phosphate [cytosol]. Iron (III) transport via ABC system (GTP) (periplasm), encoded by k79_25_4.
- ATP [cytosol] + Enterochelin [cytosol] + H2O [cytosol] -> ADP [cytosol] + Enterochelin [periplasm] + H+ [cytosol] + Phosphate [cytosol]. Enterochelin transport2 via ABC system periplasm, encoded by k79_132_34 or k79_64_11.
- FMN C17H19N4O9P [cytosol] -> FMN C17H19N4O9P [periplasm]. FMN transporter, periplasm, encoded by k79_24_17.
- D-Fructose [periplasm] + Phosphoenolpyruvate [cytosol] -> D-Fructose 6-phosphate [cytosol] + Pyruvate [cytosol]. Fructose transport via PEP:Pyr PTS (f6p generating) (periplasm), encoded by (k79_83_78 and k79_83_79 and k79_83_80) or (k79_39_23 and k79_83_78 and k79_83_79 and k79_83_80).
- D-Fructose [periplasm] + Phosphoenolpyruvate [cytosol] -> D-Fructose 1-phosphate [cytosol] + Pyruvate [cytosol]. D-fructose transport via PEP:Pyr PTS (periplasm), encoded by k79_127_30 or (k79_127_30 and k79_39_23).
- Fumarate [periplasm] + 2 H+ [periplasm] -> Fumarate [cytosol] + 2 H+ [cytosol]. Fumarate transport via proton symport (2 H) (periplasm), encoded by k79_99_57.
- Fumarate [periplasm] + 3 H+ [periplasm] -> Fumarate [cytosol] + 3 H+ [cytosol]. Fumarate transport via proton symport (3 H) (periplasm), encoded by k79_133_28.
- ATP [cytosol] + Sn-Glycero-3-phosphocholine [periplasm] + H2O [cytosol] -> ADP [cytosol] + Sn-Glycero-3-phosphocholine [cytosol] + H+ [cytosol] + Phosphate [cytosol]. Sn-glycerol-3-phosphocholine transport via ABC system (periplasm), encoded by (k79_107_26 and k79_71_19 and k79_71_20 and k79_96_3) or (k79_71_19 and k79_71_20 and k79_71_21 and k79_96_3).
- ATP [cytosol] + Sn-Glycero-3-phosphoethanolamine [periplasm] + H2O [cytosol] -> ADP [cytosol] + Sn-Glycero-3-phosphoethanolamine [cytosol] + H+ [cytosol] + Phosphate [cytosol]. Sn-glycerol-3-phosphoethanolamine transport via ABC system (periplasm), encoded by (k79_107_26 and k79_71_19 and k79_71_20 and k79_96_3) or (k79_71_19 and k79_71_20 and k79_71_21 and k79_96_3).
- ATP [cytosol] + Glycerophosphoglycerol [periplasm] + H2O [cytosol] -> ADP [cytosol] + Glycerophosphoglycerol [cytosol] + H+ [cytosol] + Phosphate [cytosol]. Sn-glycerol-3-phosphoglycerol transport via ABC system (periplasm), encoded by (k79_107_26 and k79_71_19 and k79_71_20 and k79_96_3) or (k79_71_19 and k79_71_20 and k79_71_21 and k79_96_3).
- ATP [cytosol] + Sn-Glycero-3-phospho-1-inositol [periplasm] + H2O [cytosol] -> ADP [cytosol] + Sn-Glycero-3-phospho-1-inositol [cytosol] + H+ [cytosol] + Phosphate [cytosol]. Sn-glycerol-3-phosphoethanolamine transport via ABC system (periplasm), encoded by (k79_107_26 and k79_71_19 and k79_71_20 and k79_96_3) or (k79_71_19 and k79_71_20 and k79_71_21 and k79_96_3).
- ATP [cytosol] + Glycerophosphoserine [periplasm] + H2O [cytosol] -> ADP [cytosol] + Glycerophosphoserine [cytosol] + H+ [cytosol] + Phosphate [cytosol]. Sn-glycerol-3-phosphoserine transport via ABC system (periplasm), encoded by (k79_107_26 and k79_71_19 and k79_71_20 and k79_96_3) or (k79_71_19 and k79_71_20 and k79_71_21 and k79_96_3).
- ATP [cytosol] + D-Galactose [periplasm] + H2O [cytosol] -> ADP [cytosol] + D-Galactose [cytosol] + H+ [cytosol] + Phosphate [cytosol]. D-galactose transport via ABC system (periplasm) (EC 3.6.3.17), encoded by k79_108_28 or k79_23_45.
- D-Glucuronate [periplasm] + H+ [periplasm] -> D-Glucuronate [cytosol] + H+ [cytosol]. D-glucuronate transport via proton symport, reversible (periplasm), encoded by k79_125_54.
- ATP [cytosol] + D-Glucose [periplasm] + H2O [cytosol] -> ADP [cytosol] + D-Glucose [cytosol] + H+ [cytosol] + Phosphate [cytosol]. D-glucose transport via ABC system (periplasm) (EC 3.6.3.17), encoded by k79_108_28 or (k79_105_6 and k79_107_26 and k79_96_3).
- D-Glucose [periplasm] + Phosphoenolpyruvate [cytosol] -> D-Glucose 6-phosphate [cytosol] + Pyruvate [cytosol]. D-glucose transport via PEP:Pyr PTS (periplasm), encoded by k79_39_21 or (k79_39_20 and k79_39_21) or (k79_39_21 and k79_39_23) or (k79_16_36 and k79_39_21 and k79_39_23) or (k79_39_20 and k79_39_21 and k79_39_23) or (k79_83_78 and k79_83_79 and k79_83_80) or (k79_39_23 and k79_83_78 and k79_83_79 and k79_83_80).
- ATP [cytosol] + L-Glutamine [periplasm] + H2O [cytosol] -> ADP [cytosol] + L-Glutamine [cytosol] + H+ [cytosol] + Phosphate [cytosol]. L-glutamine transport via ABC system (periplasm) (EC 3.6.3.21), encoded by (k79_77_10 and k79_77_9) or (k79_77_9 and k79_96_6) or (k79_122_12 and k79_77_10 and k79_77_9).
- ATP [cytosol] + L-Glutamate [periplasm] + H2O [cytosol] -> ADP [cytosol] + L-Glutamate [cytosol] + H+ [cytosol] + Phosphate [cytosol]. L-glutamate transport via ABC system (periplasm) (EC 3.6.3.21), encoded by (k79_100_44 and k79_125_49) or (k79_122_11 and k79_125_49) or (k79_122_11 and k79_96_6) or (k79_125_49 and k79_96_5) or (k79_96_5 and k79_96_6).
- L-Glutamate [periplasm] + Sodium [periplasm] -> L-Glutamate [cytosol] + Sodium [cytosol]. Na+/glutamate symport (periplasm), encoded by k79_49_23.
- ATP [cytosol] + Glycerol 3-phosphate [periplasm] + H2O [cytosol] -> ADP [cytosol] + Glycerol 3-phosphate [cytosol] + H+ [cytosol] + Phosphate [cytosol]. Sn-Glycerol 3-phosphate transport via ABC system (periplasm) (EC 3.6.3.20), encoded by (k79_107_26 and k79_71_19 and k79_71_20 and k79_96_3) or (k79_71_19 and k79_71_20 and k79_71_21 and k79_96_3).
- Glycerol [cytosol] <-> Glycerol [periplasm]. Glycerol transport via channel (periplasm), spontaneous (no gene).
- Glycine [periplasm] + Sodium [periplasm] -> Glycine [cytosol] + Sodium [cytosol]. Glycine transport in via sodium symport (periplasm), encoded by k79_83_37.
- Guanine [periplasm] + H+ [periplasm] -> Guanine [cytosol] + H+ [cytosol]. Guanine transport in via proton symport (periplasm), encoded by k79_42_8 or k79_49_7.
- Guanine [periplasm] <-> Guanine [cytosol]. Guanine transport via diffusion (periplasm), encoded by k79_42_8 or k79_49_7.
- H2O [periplasm] <-> H2O [cytosol]. H2O transport via diffusion (periplasm), spontaneous (no gene).
- Hydrogen [periplasm] <-> Hydrogen [cytosol]. Hydrogen transport diffusion (periplasm), encoded by (k79_61_13 and k79_61_21 and k79_61_22) (can also be spontaneous).
- ATP [cytosol] + H2O [cytosol] + L-Histidine [periplasm] -> ADP [cytosol] + H+ [cytosol] + L-Histidine [cytosol] + Phosphate [cytosol]. L-histidine transport via ABC system (periplasm) (EC 3.6.3.21), encoded by k79_100_56 or k79_122_10 or k79_72_29 or (k79_122_10 and k79_125_48) or (k79_122_11 and k79_96_6).
- H+ [periplasm] + Hypoxanthine [periplasm] -> H+ [cytosol] + Hypoxanthine [cytosol]. Hypoxanthine transport in via proton symport (periplasm), encoded by k79_42_8.
- Hypoxanthine [periplasm] <-> Hypoxanthine [cytosol]. Hypoxanthine transport (periplasm), encoded by k79_42_8.
- ATP [cytosol] + H2O [cytosol] + L-Lysine [periplasm] -> ADP [cytosol] + H+ [cytosol] + L-Lysine [cytosol] + Phosphate [cytosol]. L-lysine transport via ABC system (periplasm) (EC 3.6.3.21), encoded by k79_122_10 or k79_72_29 or (k79_122_10 and k79_125_48) or (k79_122_10 and k79_96_5) or (k79_77_9 and k79_96_6) or (k79_122_10 and k79_125_50 and k79_77_9) or (k79_125_48 and k79_77_10 and k79_77_9).
- ATP [cytosol] + H2O [cytosol] + Maltohexaose [periplasm] -> ADP [cytosol] + H+ [cytosol] + Maltohexaose [cytosol] + Phosphate [cytosol]. Maltohexaose transport via ABC system (periplasm), encoded by (k79_126_45 and k79_3_2 and k79_96_3) or (k79_3_2 and k79_3_3 and k79_96_3).
- ATP [cytosol] + H2O [cytosol] + Maltose [periplasm] -> ADP [cytosol] + H+ [cytosol] + Maltose [cytosol] + Phosphate [cytosol]. Maltose transport via ABC system (periplasm) (EC 3.6.3.19), encoded by (k79_126_45 and k79_3_2 and k79_96_3) or (k79_3_2 and k79_3_3 and k79_96_3).
- Maltose [periplasm] + Phosphoenolpyruvate [cytosol] -> Maltose 6'-phosphate [cytosol] + Pyruvate [cytosol]. Maltose transport via PEP:Pyr PTS (periplasm), encoded by k79_39_21 or (k79_39_21 and k79_39_23) or (k79_16_36 and k79_39_21 and k79_39_23).
- 2 H+ [periplasm] + L-Malate [periplasm] -> 2 H+ [cytosol] + L-Malate [cytosol]. Malate transport via proton symport (2 H) (periplasm), encoded by k79_99_57.
- 2(alpha-D-Mannosyl)-D-glycerate [periplasm] + Phosphoenolpyruvate [cytosol] -> 2(alpha-D-Mannosyl-6-phosphate)-D-glycerate [cytosol] + Pyruvate [cytosol]. 2-O-alpha-mannosyl-D-glycerate transport via PEP:Pyr PTS (periplasm), encoded by k79_127_30 and k79_39_23.
- D-Mannose [periplasm] + Phosphoenolpyruvate [cytosol] -> D-Mannose 6-phosphate [cytosol] + Pyruvate [cytosol]. D-mannose transport via PEP:Pyr PTS (periplasm), encoded by (k79_83_78 and k79_83_79 and k79_83_80) or (k79_39_23 and k79_83_78 and k79_83_79 and k79_83_80).
- 5-Methylcytosine [periplasm] + H+ [periplasm] -> 5-Methylcytosine [cytosol] + H+ [cytosol]. Cytosine transport in via proton symport  periplasm, no gene assigned.
- H+ [periplasm] + Melibiose [periplasm] -> H+ [cytosol] + Melibiose [cytosol]. Melibiose transport in via symport (periplasm), encoded by k79_107_30 or k79_119_56.
- Methanol [periplasm] <-> Methanol [cytosol]. Methanol reversible transport via diffusion (periplasm), spontaneous (no gene).
- ATP [cytosol] + H2O [cytosol] + D-Methionine [periplasm] -> ADP [cytosol] + H+ [cytosol] + D-Methionine [cytosol] + Phosphate [cytosol]. D-methionine transport via ABC system (periplasm), encoded by (k79_72_29 and k79_72_30) or (k79_100_43 and k79_100_44 and k79_100_45) or (k79_100_43 and k79_72_30 and k79_72_31) or (k79_72_29 and k79_72_30 and k79_72_31).